GCF_000008765.1-checkpoint (canc1993/cheshire-gapfilling): Methionine Metabolism
Organism: an organism or community that the file does not name
25 reactions and 24 genes.
The model file names no subsystems; reactions are grouped by the subsystem or pathway that their identifiers have in BiGG, VMH, KEGG or MetaCyc, so a group may be only a fragment of its pathway.

- Acetyl-CoA + L-Homoserine <-> CoA + O Acetyl L homoserine in the cytosol. Homoserine O trans acetylase (EC 2.3.1.31), encoded by G_NP_347154_1 or NP_348450.1 or NP_349387.1.
- Hydrogen sulfide + O Acetyl L homoserine -> Acetate + H+ + L-Homocysteine in the cytosol. O acetylhomoserine  thiol  lyase (EC 2.5.1.49), encoded by G_NP_346747_1 or NP_347566.1 or NP_349387.1.
- L-Homocysteine + L-Serine -> L-Cystathionine + H2O in the cytosol. Cystathionine beta synthase (EC 4.2.1.22), encoded by NP_347567.1.
- L-Cystathionine + H2O -> 2-Oxobutanoate + L-Cysteine + Ammonium in the cytosol. Cystathionine g lyase (EC 4.4.1.1), encoded by G_NP_347030_1 or NP_347566.1 or NP_349387.1.
- L-Cysteine + O Acetyl L homoserine -> Acetate + L-Cystathionine + H+ in the cytosol. Metb1 (EC 2.5.1.48), encoded by NP_347566.1.
- L-Cystathionine + H2O -> L-Homocysteine + Ammonium + Pyruvate in the cytosol. Cystathionine b-lyase (EC 4.4.1.8), encoded by G_NP_347030_1 or NP_347031.1 or NP_348995.1 or NP_349387.1 or NP_349572.1.
- S-Adenosyl-L-methionine + L-Homocysteine -> S-Adenosyl-L-homocysteine + H+ + L-Methionine in the cytosol. Homocysteine S-methyltransferase (EC 2.1.1.10), encoded by G_NP_346932_1 or NP_349940.1.
- S-Adenosyl-L-homocysteine + H2O -> Adenine + S-Ribosyl-L-homocysteine in the cytosol. S-adenosylhomocysteine nucleosidase (EC 3.2.2.9), encoded by NP_348735.1.
- S-Ribosyl-L-homocysteine -> 4,5-dihydroxy-2,3-pentanedione + L-Homocysteine in the cytosol. S-ribosylhomocysteine cleavage enzyme (EC 4.4.1.21), encoded by NP_349544.1.
- 4,5-dihydroxy-2,3-pentanedione -> (2R,4S)-2-methyl-2,4-dihydroxydihydrofuran-3-one in the cytosol. 4,5-dihydroxy-2,3-pentanedione cyclization (spontaneous), spontaneous (no gene).
- H2O + (2R,4S)-2-methyl-2,4-dihydroxydihydrofuran-3-one -> (2R,4S)-2-methyl-2,3,3,4-tetrahydroxytetrahydrofuran in the cytosol. (2R,4S)-2-methyl-2,3,3,4-tetrahydroxytetrahydrofuran synthesis (spontaneous), spontaneous (no gene).
- 5-Methyltetrahydrofolate + L-Homocysteine -> H+ + L-Methionine + 5,6,7,8-Tetrahydrofolate in the cytosol. Methionine synthase (EC 2.1.1.13), encoded by G_NP_346932_1 or NP_347216.1.
- ATP + H2O + L-Methionine -> S-Adenosyl-L-methionine + Phosphate + Diphosphate in the cytosol. Methionine adenosyltransferase (EC 2.5.1.6), encoded by NP_349459.1.
- S-Adenosyl-L-methionine + Cytosine <-> S-Adenosyl-L-homocysteine + H+ + 5-Methylcytosine in the cytosol. Cytosine 5 methyltransferase (EC 2.1.1.37), encoded by NP_348129.1.
- H2O + L-Methionine -> 2-Oxobutanoate + Ammonium + Methanethiol in the cytosol. Methionine g lyase (EC 4.4.1.11), encoded by G_NP_347030_1 or NP_349387.1.
- Hydrogen peroxide + L-Methionine -> H2O + L-Methionine Sulfoxide in the cytosol. Methionine oxidation (spontaneous), spontaneous (no gene).
- L-Methionine Sulfoxide + Reduced thioredoxin -> H2O + L-Methionine + Oxidized thioredoxin in the cytosol. L-methionine-S-oxide reductase (EC 1.8.4.14), encoded by G_NP_346733_1 or NP_348174.1 or NP_348177.1 or NP_349683.1.
- Hydrogen peroxide + L-Methionine -> H2O + L-methionine-R-sulfoxide in the cytosol. Methionine oxidation 2 (spontaneous), spontaneous (no gene).
- L-methionine-R-sulfoxide + Reduced thioredoxin -> H2O + L-Methionine + Oxidized thioredoxin in the cytosol. L-methionine-R-sulfoxide reductase (EC 1.8.4.14), encoded by G_NP_348177_1 or NP_349683.1 or (G_NP_348174_1 and NP_348177.1) or (G_NP_348177_1 and NP_349683.1).
- 5-Methyltetrahydrofolate + L-Homocysteine -> L-Methionine + 5,6,7,8-Tetrahydrofolate in the cytosol. METS (EC 2.1.1.13), encoded by NP_347216.1.
- L-Cysteine + O-Succinyl-L-homoserine -> L-Cystathionine + H+ + Succinate in the cytosol. O-succinylhomoserine lyase (L-cysteine) (EC 2.5.1.48), encoded by G_NP_347030_1 or NP_347031.1 or NP_347566.1 or NP_349387.1 or (G_NP_346747_1 and NP_347030.1).
- L-Homoserine + Succinyl-CoA -> CoA + O-Succinyl-L-homoserine in the cytosol. Homoserine O-succinyltransferase (EC 2.3.1.46), encoded by NP_348450.1.
- Hydrogen sulfide + O-Succinyl-L-homoserine -> L-Homocysteine + Succinate in the cytosol. O succinylhomoserine lyase  H2S (EC 2.5.1.-, 2.5.1.48), encoded by NP_347030.1.
- Hydrogen sulfide + O-Succinyl-L-homoserine -> H+ + L-Homocysteine + Succinate in the cytosol. O-succinylhomoserine lyase (H2S) (EC 2.5.1.48), encoded by G_NP_347030_1 or NP_347566.1 or NP_349387.1.
- H2O + O-Succinyl-L-homoserine -> 2-Oxobutanoate + H+ + Ammonium + Succinate in the cytosol. O succinylhomoserine lyase  elimination   reversible (EC 4.2.99.9), encoded by G_NP_347030_1 or NP_347566.1 or NP_349387.1 or (G_NP_346747_1 and NP_347030.1).

Genes: NP_348735.1, G_NP_346747_1, NP_347566.1, NP_349387.1, G_NP_347030_1, NP_347031.1, NP_348995.1, NP_349572.1, NP_347567.1, NP_348129.1, G_NP_346932_1, NP_349940.1, G_NP_347154_1, NP_348450.1, NP_349459.1, NP_347216.1, G_NP_346733_1, NP_348174.1, NP_348177.1, NP_349683.1, G_NP_348177_1, G_NP_348174_1, NP_349544.1, NP_347030.1